NAD salvage pathway II (PNC IV cycle) in an organism or community that the file does not name
Subsystem of ecoli_k12_genome (kshitijtandon/fisabio-gapseq-workshop), a genome-scale metabolic model of an organism or community that the file does not name. It holds 6 reactions and 9 genes.

1. NAD+ phosphohydrolase (rxn00076_c0), EC 3.6.1.22
   H2O + NAD -> 2 H+ + AMP + Nicotinamide ribonucleotide  (cytosol)
   Genes: NP_416754.1 or NP_417261.1 or NP_417714.1 or NP_418097.2 or YP_026280.1

2. ATP:nicotinamide-nucleotide adenylyltransferase (rxn00105_c0), EC 2.7.7.1
   ATP + Nicotinamide ribonucleotide <-> PPi + NAD  (cytosol)
   Genes: NP_415172.1 or NP_418807.4

3. Nicotinamide-D-ribonucleotide amidohydrolase (rxn01669_c0), EC 3.5.1.42
   H2O + Nicotinamide ribonucleotide -> NH3 + Nicotinate ribonucleotide  (cytosol)
   Genes: NP_416752.1

4. ATP:nicotinamide-nucleotide adenylyltransferase (rxn02155_c0), EC 2.7.7.1
   ATP + Nicotinate ribonucleotide <-> PPi + Deamido-NAD  (cytosol)
   Genes: NP_415172.1 or NP_418807.4

5. deamido-NAD+:ammonia ligase (AMP-forming) (rxn00138_c0), EC 6.3.1.5
   NH3 + ATP + Deamido-NAD -> PPi + 2 H+ + NAD + AMP  (cytosol)
   Genes: NP_416254.1

6. Deamino-NAD+ nucleotidohydrolase (rxn02154_c0), EC 3.6.1.22
   H2O + Deamido-NAD -> 2 H+ + AMP + Nicotinate ribonucleotide  (cytosol)
   Genes: NP_416754.1 or NP_417261.1 or NP_417714.1 or NP_418097.2 or YP_026280.1